Transport, ER membrane to vacuolar membrane in Yarrowia lipolytica
Subsystem of v4.1.2 (Halion1/dFBA-Y.lipo), a genome-scale metabolic model of Yarrowia lipolytica. It holds 7 reactions.

reaction | equation | compartment | EC | gene rule | PMID
phosphatidate transport, ER membrane-vacuolar membrane | phosphatidate [endoplasmic reticulum membrane] <-> phosphatidate [vacuolar membrane] | several | - | - | -
1-phosphatidyl-1D-myo-inositol transport, ER membrane-vacuolar membrane | 1-phosphatidyl-1D-myo-inositol [endoplasmic reticulum membrane] <-> 1-phosphatidyl-1D-myo-inositol [vacuolar membrane] | several | - | - | -
phosphatidyl-L-serine transport, ER membrane-vacuolar membrane | phosphatidyl-L-serine [endoplasmic reticulum membrane] <-> phosphatidyl-L-serine [vacuolar membrane] | several | - | - | -
phosphatidylethanolamine transport, vacuolar membrane-ER membrane | phosphatidylethanolamine [vacuolar membrane] <-> phosphatidylethanolamine [endoplasmic reticulum membrane] | several | - | - | -
1-phosphatidyl-1D-myo-inositol 3-phosphate transport, vacuolar membrane-ER membrane | 1-phosphatidyl-1D-myo-inositol 3-phosphate [vacuolar membrane] <-> 1-phosphatidyl-1D-myo-inositol 3-phosphate [endoplasmic reticulum membrane] | several | - | - | -
1-phosphatidyl-1D-myo-inositol 3-phosphate transport, vacuolar membrane-Golgi membrane | 1-phosphatidyl-1D-myo-inositol 3-phosphate [vacuolar membrane] <-> 1-phosphatidyl-1D-myo-inositol 3-phosphate [Golgi membrane] | several | - | - | -
1-phosphatidyl-1D-myo-inositol 3,5-bisphosphate transport, vacuolar membrane-cell envelope | 1-phosphatidyl-1D-myo-inositol 3,5-bisphosphate [vacuolar membrane] <-> 1-phosphatidyl-1D-myo-inositol 3,5-bisphosphate [cell envelope] | several | - | - | -